2702.92 (emmamglass/bacterialvaginosis_interactions): Ubiquinone and other terpenoid-quinone biosynthesis
Organism: Gardnerella vaginalis
7 reactions and 4 genes.
The model file names no subsystems; reactions are grouped by the subsystem or pathway that their identifiers have in BiGG, VMH, KEGG or MetaCyc, so a group may be only a fragment of its pathway.
Identifiers like mbar:MSBR2_2594 are KEGG genes, often of other species, which seem to stand in for this genome's matching genes.

- 2-Polyprenyl-6-methoxy-1,4-benzoquinone + S-Adenosyl-L-methionine <=> 2-Polyprenyl-3-methyl-6-methoxy-1,4-benzoquinone + S-Adenosyl-homocysteine + H+ in the cytosol. R08774 (EC 2.1.1.201), encoded by mbar:MSBR2_2594.
- 2dmmq7 + S-Adenosyl-L-methionine <=> mql7 + S-Adenosyl-homocysteine + H+ in the cytosol. S-Adenosyl-L-Methione:Demethylmenaquinone Methyltransferase (EC 2.1.1.163), encoded by mbar:MSBR2_2594.
- Demethylmenaquinol + S-Adenosyl-L-methionine <=> Menaquinol + S-Adenosyl-homocysteine + H+ in the cytosol. S-adenosyl-L-methione:demethylmenaquinol methyltransferase (EC 2.1.1.163), encoded by mbar:MSBR2_2594.
- 2-Octaprenyl-6-methoxy-1,4-benzoquinone + S-Adenosyl-L-methionine => 2-Octaprenyl-3-methyl-6-methoxy-1,4-benzoquinone + S-Adenosyl-homocysteine + H+ in the cytosol. rxn03397_c (EC 2.1.1.201), encoded by mbar:MSBR2_2594.
- L-Tyrosine + 2-Oxoglutarate <=> L-Glutamate + p-hydroxyphenylpyruvate in the cytosol. Tyrosine Transaminase (EC 2.6.1.1, 2.6.1.5, 2.6.1.57), encoded by gvh:HMPREF9231_0222 or gvg:HMPREF0421_20325.
- 1-4-Dihydroxy-2-naphthoate + Phytyl diphosphate => Demethylphylloquinone + CO2 + PPi + 2 H+ in the cytosol. rxn04673 (EC 2.5.1.-), encoded by gvh:HMPREF9231_0993.
- Demethylphylloquinone + S-Adenosyl-L-methionine => Vitamin K1 + S-Adenosyl-homocysteine + H+ in the cytosol. rxn04674 (EC 2.1.1.163), encoded by mbar:MSBR2_2594.